Marvinbryantia_formatexigens_I_52_DSM_14469 (TobyL98/RP2_gutFBA): Thiamine metabolism
Organism: Marvinbryantia formatexigens
7 reactions and 8 genes.

- H2O + 5-amino-1-(5-phospho-D-ribosyl)imidazole → phosphate + 4-Amino-5-hydroxymethyl-2-methylpyrimidine + glycolaldehyde + 0.5 O2 in the cytosol. 4-amino-5-hydroxymethyl-2-methylpyrimidine synthetase, encoded by 478749.5.peg.895.
- ATP + 4-Amino-5-hydroxymethyl-2-methylpyrimidine → H+ + ADP + 4-Amino-2-methyl-5-phosphomethylpyrimidine in the cytosol. hydroxymethylpyrimidine kinase (ATP) (EC 2.7.1.49), encoded by 478749.5.peg.898.
- ATP + 4-Amino-2-methyl-5-phosphomethylpyrimidine → ADP + 2-Methyl-4-amino-5-hydroxymethylpyrimidine diphosphate in the cytosol. phosphomethylpyrimidine kinase (EC 2.7.4.7), encoded by 478749.5.peg.898.
- H+ + 4-Methyl-5-(2-phosphoethyl)-thiazole + 2-Methyl-4-amino-5-hydroxymethylpyrimidine diphosphate → Diphosphate + Thiamin monophosphate in the cytosol. thiamine-phosphate diphosphorylase (EC 2.5.1.3), encoded by 478749.5.peg.897.
- ATP + 4-Methyl-5-(2-hydroxyethyl)-thiazole → H+ + ADP + 4-Methyl-5-(2-phosphoethyl)-thiazole in the cytosol. hydroxyethylthiazole kinase (EC 2.7.1.50), encoded by 478749.5.peg.896.
- ATP + L-cysteine + 1-deoxy-D-xylulose 5-phosphate + L-tyrosine → H+ + H2O + CO2 + AMP + Diphosphate + L-alanine + 4-Methyl-5-(2-phosphoethyl)-thiazole + 4-Hydroxy-benzyl alcohol in the cytosol. thiazole phosphate synthesis, encoded by (478749.5.peg.1800 and 478749.5.peg.2430) or (478749.5.peg.1800 and 478749.5.peg.3314).
- ATP + Thiamin → H+ + AMP + Thiamine diphosphate in the cytosol. Thiamin pyrophosphokinase (EC 2.7.6.2), encoded by 478749.5.peg.2568.

Genes: 478749.5.peg.895, 478749.5.peg.896, 478749.5.peg.898, 478749.5.peg.1800, 478749.5.peg.2430, 478749.5.peg.3314, 478749.5.peg.2568, 478749.5.peg.897